Base excision repair - Salmonella enterica subsp. enterica serovar Enteritidis P125109
KEGG pathway set03410
Organism: Salmonella enterica subsp. enterica serovar Enteritidis P125109 (Prokaryotes > Bacteria > Enterobacteria > Salmonella)
The steps and any description are KEGG's general ones. This genome's genes are matched to them by orthology.
Class: Genetic Information Processing > Replication and repair

Base excision repair (BER) is the predominant DNA damage repair pathway for the processing of small base lesions, derived from oxidation and alkylation damages. BER is normally defined as DNA repair initiated by lesion-specific DNA glycosylases and completed by either of the two sub-pathways: short-patch BER where only one nucleotide is replaced and long-patch BER where 2-13 nucleotides are replaced. Each sub-pathway of BER relies on the formation of protein complexes that assemble at the site of the DNA lesion and facilitate repair in a coordinated fashion. This process of complex formation appears to provide an increase in specificity and efficiency to the BER pathway, thereby facilitating the maintenance of genome integrity by preventing the accumulation of highly toxic repair intermediates.

Genes:
- nth (SEN1594): endonuclease III [K10773; EC 3.2.2.-, 4.2.99.18]
- ung (SEN2574): Uracil-DNA glycosylase [K03648; EC 3.2.2.27]
- mutY (SEN2953): A/G-specific adenine glycosylase [K03575; EC 3.2.2.31]
- mutM (SEN3548): formamidopyrimidine-DNA glycosylase [K10563; EC 3.2.2.23, 4.2.99.18]
- nei (SEN0678): endonuclease VIII, DNA N-glycosylase with an AP lyase activity [K05522; EC 3.2.2.-, 4.2.99.18]
- alkA (SEN2120): DNA-3-methyladenine glycosidase II [K01247; EC 3.2.2.21]
- tag (SEN3465): 3-methyladenine DNA glycosylase I, constitutive [K01246; EC 3.2.2.20]
- mug (SEN3055): G/U mismatch-specific DNA glycosylase [K03649; EC 3.2.2.28]
- xthA (SEN1741): exodeoxyribonuclease III [K01142; EC 3.1.11.2]
- nfo (SEN2196): endonuclease IV [K01151; EC 3.1.21.2]
- polA (SEN3788): DNA polymerase I [K02335; EC 2.7.7.7]
- recJ (SEN2885): single-stranded DNA-specific exonuclease [K07462; EC 3.1.-.-]
- yicF (SEN3561): putative DNA ligase [K01972; EC 6.5.1.2]
- lig (SEN2408): DNA ligase [K01972; EC 6.5.1.2]
